Pathway: Propanoate metabolism - Marinobacter sp. MMG032
KEGG pathway mamm00640
Organism: Marinobacter sp. MMG032 (Prokaryotes > Bacteria > other Gammaproteobacteria > Marinobacter)
The steps and any description are KEGG's general ones. This genome's genes are matched to them by orthology.
Only part of this genome's gene assignments is listed here.
Class: Metabolism > Carbohydrate metabolism

Methylcitrate cycle (module M00982, complete in this genome):
1) Oxaloacetate + Propanoyl-CoA <=> 2-Methylcitrate. 2-Methylcitrate + CoA <=> Propanoyl-CoA + Oxaloacetate + H2O (R00931, EC 2.3.3.5). Catalysed by 2-methylcitrate synthase: prpC (ABNF92_19285).
2) 2-Methylcitrate => 2-Methyl-trans-aconitate. 2-Methylcitrate <=> 2-Methyl-trans-aconitate + H2O (R11263, EC 4.2.1.117). Catalysed by 2-methylcitrate dehydratase (2-methyl-trans-aconitate forming): acnD (ABNF92_19290).
3) 2-Methyl-trans-aconitate <=> (Z)-But-2-ene-1,2,3-tricarboxylate (R11264, EC 5.3.3.-). Catalysed by 2-methylaconitate isomerase: prpF (ABNF92_19295).
Alternative to steps 2-3: 2-Methylcitrate => (Z)-But-2-ene-1,2,3-tricarboxylate. 2-Methylcitrate <=> (Z)-But-2-ene-1,2,3-tricarboxylate + H2O (R04424, EC 4.2.1.79). Catalysed by 2-methylcitrate dehydratase: prpD (ABNF92_19310).
4) (Z)-But-2-ene-1,2,3-tricarboxylate <=> (2S,3R)-3-Hydroxybutane-1,2,3-tricarboxylate. (2S,3R)-3-Hydroxybutane-1,2,3-tricarboxylate <=> (Z)-But-2-ene-1,2,3-tricarboxylate + H2O (R04425, EC 4.2.1.99). Catalysed by aconitate hydratase A / 2-methylisocitrate dehydratase: acnA (ABNF92_11965).
5) (2S,3R)-3-Hydroxybutane-1,2,3-tricarboxylate <=> Succinate. (2S,3R)-3-Hydroxybutane-1,2,3-tricarboxylate <=> Pyruvate + Succinate (R00409, EC 4.1.3.30). Catalysed by methylisocitrate lyase: prpB (ABNF92_19280).
6) Succinate => Fumarate. Quinone + Succinate <=> Hydroquinone + Fumarate (R02164, EC 1.3.5.1). Catalysed by succinate dehydrogenase flavoprotein subunit: sdhA (ABNF92_01795); succinate dehydrogenase cytochrome b subunit: sdhC (ABNF92_01805); succinate dehydrogenase membrane anchor subunit: sdhD (ABNF92_01800).
7) Fumarate => (S)-Malate. Reaction R01082.
8) (S)-Malate => Oxaloacetate. Reaction R00342 or R00361.

Further reactions:
Propenoyl-CoA <=> 3-Hydroxypropionyl-CoA. 3-Hydroxypropionyl-CoA <=> Propenoyl-CoA + H2O (R03045, EC 4.2.1.17). Catalysed by 3-hydroxyacyl-CoA dehydrogenase / enoyl-CoA hydratase / 3-hydroxybutyryl-CoA epimerase: ABNF92_03275; 3-hydroxyacyl-CoA dehydrogenase / enoyl-CoA hydratase / 3-hydroxybutyryl-CoA epimerase / enoyl-CoA isomerase: fadB (ABNF92_01830).
Propanoyl-CoA <=> Propionyladenylate. Propionyladenylate + CoA <=> AMP + Propanoyl-CoA (R00926, EC 6.2.1.1). Catalysed by acetyl-CoA synthetase: ABNF92_05025, acs (ABNF92_05525).
Propionyladenylate <=> Propanoate. ATP + Propanoate <=> Diphosphate + Propionyladenylate (R01354, EC 6.2.1.1). Catalysed by acetyl-CoA synthetase: ABNF92_05025, acs.
Propanoyl phosphate <=> Propanoyl-CoA. Propanoyl-CoA + Orthophosphate <=> Propanoyl phosphate + CoA (R00921, EC 2.3.1.8). Catalysed by phosphate acetyltransferase: pta (ABNF92_01905).
Enzyme N6-(S-propyldihydrolipoyl)lysine => Enzyme N6-(dihydrolipoyl)lysine + Propanoyl-CoA. Propanoyl-CoA + Enzyme N6-(dihydrolipoyl)lysine <=> CoA + Enzyme N6-(S-propyldihydrolipoyl)lysine (R10998, EC 2.3.1.168). Catalysed by 2-oxoisovalerate dehydrogenase E2 component (dihydrolipoyl transacylase): ABNF92_01210.
beta-Alanine <=> 3-Oxopropanoate. beta-Alanine + 2-Oxoglutarate <=> 3-Oxopropanoate + L-Glutamate (R00908, EC 2.6.1.19). Catalysed by 4-aminobutyrate aminotransferase / (S)-3-amino-2-methylpropionate transaminase / 5-aminovalerate transaminase: gabT (ABNF92_10840).
Acetyl-CoA => Malonyl-CoA. ATP + Acetyl-CoA + HCO3- <=> ADP + Orthophosphate + Malonyl-CoA (R00742, EC 6.4.1.2). Catalysed by acetyl-CoA carboxylase, biotin carboxylase subunit: accC (ABNF92_13050); acetyl-CoA carboxylase carboxyl transferase subunit beta: accD (ABNF92_00390); acetyl-CoA carboxylase biotin carboxyl carrier protein: accB (ABNF92_13055).
Succinate <=> Succinyl-CoA. ATP + Succinate + CoA <=> ADP + Orthophosphate + Succinyl-CoA (R00405, EC 6.2.1.5). Catalysed by succinyl-CoA synthetase alpha subunit: sucD (ABNF92_01765); succinyl-CoA synthetase beta subunit: sucC (ABNF92_01770).

Modules complete in this genome:
Methylcitrate cycle (M00982)
